Organism: Bos taurus
Category: Metabolic
Propagated by homology from PW038286

## Summary
A triglyceride (TG, triacylglycerol, TAG, or triacylglyceride) is an ester derived from glycerol and three fatty acids. Triglycerides are the main constituents of body fat in humans and other animals, as well as vegetable fat. They are also present in the blood to enable the bidirectional transference of adipose fat and blood glucose from the liver, and are a major component of human skin oils. (Wikipedia) De novo biosynthesis of triglycerides is also known as the phosphatidic acid pathway, and it is mainly associated with the liver and adipose tissue. All membrane-localized enzymes are coloured dark green in the image. First, dihydroxyacetone phosphate (or glycerone phosphate) from glycolysis is used by the cytosolic enzyme glycerol-3-phosphate dehydrogenase [NAD(+)] to synthesize sn-glycerol 3-phosphate. Second, the mitochondrial outer membrane enzyme glycerol-3-phosphate acyltransferase esterifies an acyl-group to the sn-1 position of sn-glycerol 3-phosphate to form 1-acyl-sn-glycerol 3-phosphate (lysophosphatidic acid or LPA). The next three steps are localized to the endoplasmic reticulum membrane. The enzyme 1-acyl-sn-glycerol-3-phosphate acyltransferase converts LPA into phosphatidic acid (1,2-diacyl-sn-glycerol 3-phosphate) by esterifying an acyl-group to the sn-2 position of the glycerol backbone. Next, magnesium-dependent phosphatidate phosphatase catalyzes the conversion of phosphatidic acid into diacylglycerol. Last, the enzyme diacylglycerol O-acyltransferase synthesizes triacylglycerol from diacylglycerol and a fatty acyl-CoA.

## Proteins
Glycerol-3-phosphate dehydrogenase [NAD(+)], cytoplasmic (GPD1, Q5EA88)

## Metabolites
Anteisotridecanoyl-CoA; Coenzyme A; DG(8:0/a-13:0/0:0); Dihydroxyacetone phosphate; Docosanoyl-CoA; Glycerol 3-phosphate; Hydrogen Ion; LysoPA(8:0/0:0); NAD; NADH; Octanoyl-CoA; PA(8:0/a-13:0); Phosphate; TG(8:0/a-13:0/22:0); Water

## Reactions among these elements
1. Dihydroxyacetone phosphate + NADH => Glycerol 3-phosphate + NAD; enzyme: Glycerol-3-phosphate dehydrogenase [NAD(+)], cytoplasmic (GPD1)
2. Octanoyl-CoA + Glycerol 3-phosphate => Coenzyme A + LysoPA(8:0/0:0); enzyme: Glycerol-3-phosphate acyltransferase (GNPAT)
3. LysoPA(8:0/0:0) + Anteisotridecanoyl-CoA => Coenzyme A + PA(8:0/a-13:0); enzyme: 1-Acyl-sn-glycerol-3-phosphate acyltransferase (AGPAT1)
4. PA(8:0/a-13:0) + Water => DG(8:0/a-13:0/0:0) + Phosphate; enzyme: Phosphatidate phosphatase
5. DG(8:0/a-13:0/0:0) + Docosanoyl-CoA => TG(8:0/a-13:0/22:0) + Coenzyme A; enzyme: Diacylglycerol O-acyltransferase

Pathway: De Novo Triacylglycerol Biosynthesis TG(8:0/a-13:0/22:0) (PW163786)